Reactions with no subsystem in an organism or community that the file does not name (part 1 of 4)
Subsystem of bin_027 (David-Lee86/min-com-choc), a genome-scale metabolic model of an organism or community that the file does not name. It holds 693 reactions and 656 genes.

- pyridoxine 5'-phosphate + H2O → pyridoxine + phosphate in the cytosol. pyridoxal phosphatase, encoded by bin_027_contig26_162769_163587_-.
- pyridoxal 5'-phosphate + H2O → pyridoxal + phosphate in the cytosol. pyridoxal phosphatase, encoded by bin_027_contig26_162769_163587_-.
- S-adenosyl-L-methionine + a cytidine 32 in tRNA → a 2'-O-methylcytidine32 in tRNA + S-adenosyl-L-homocysteine + H+ in the cytosol. S-adenosyl-L-methionine:tRNA (cytidine32/uridine32-2'-O)-methyltransferase, encoded by bin_027_contig43_54314_55054_-.
- S-adenosyl-L-homocysteine + H2O ⇌ S-ribosyl-L-homocysteine + adenine in the cytosol. S-Adenosyl-L-homocysteine homocysteinylribohydrolase, encoded by bin_027_contig14_49268_49969_+.
- adenine + 2 hydroxyl radical → isoguanine + H2O in the cytosol. RXN-15139, no gene assigned.
- pyridoxamine 5'-phosphate + H2O → pyridoxamine + phosphate in the cytosol. pyridoxal phosphatase, encoded by bin_027_contig26_162769_163587_-.
- hydantoin + H2O ⇌ N-carbamoylglycine + H+ in the cytosol. RXN-11217, encoded by (bin_027_contig15_65989_66393_+) or (bin_027_contig15_64977_66050_+).
- S-adenosyl-L-methionine + a uridine32 in tRNA → a 2'-O-methyluridine32 in tRNA + S-adenosyl-L-homocysteine + H+ in the cytosol. S-adenosyl-L-methionine:tRNA (cytidine32/uridine32-2'-O)-methyltransferase, encoded by bin_027_contig43_54314_55054_-.
- a peptidoglycan + H2O → a peptidoglycan with N-acetylmuramoyl-pentapeptide at the reducing end + a peptidoglycan with N-acetyl-β-D-glucosamine at the non-reducing end in the cytosol. 1,4-N-acetylmuramidase, encoded by (bin_027_contig31_1826_2059_-) or (bin_027_contig20_150912_151157_+).
- 5-(methylsulfanyl)-2,3-dioxopentyl 1-phosphate + H2O → H+ + 1,2-dihydroxy-5-(methylsulfanyl)pent-1-en-3-one + phosphate in the cytosol. 5-(Methylthio)-2,3-dioxopentyl-phosphate phosphohydrolase, encoded by (bin_027_contig12_30946_31629_+) or (bin_027_contig40_35927_36610_-).
- 2,2-dichloroacetate + H2O → glyoxylate + 2 chloride + 2 H+ in the cytosol. RXN-19609, encoded by (bin_027_contig15_55919_56551_+) or (bin_027_contig28_32027_32920_-) or (bin_027_contig35_17010_17612_+).
- (S)-ureidoglycine + glyoxylate ⇌ N-carbamoyl-2-oxoglycine + glycine in the cytosol. RXN-11141, encoded by (bin_027_contig40_40900_42144_-) or (bin_027_contig12_25406_26650_+).
- D-ribose + glycine → norfuraneol + 2 H2O + glycine in the cytosol. RXN-18819, no gene assigned.
- norfuraneol + acetaldehyde → (2E)-2-ethylidene-4-hydroxy-5-methyl-3(2H)-furanone + H2O in the cytosol. RXN-9560, no gene assigned.
- norfuraneol + formaldehyde → 4-hydroxy-5-methyl-2-methylene-3(2H)-furanone + H2O in the cytosol. RXN-9559, no gene assigned.
- norfuraneol + 1-butanal → (2E)-2-butylidene-4-hydroxy-5-methyl-3(2H)-furanone + H2O in the cytosol. RXN-9562, no gene assigned.
- glycine + γ-L-glutamyl-(S)-2-aminobutanoate + ATP → ophthalmate + ADP + phosphate + H+ in the cytosol. RXN-20401, encoded by bin_027_contig44_40622_41569_-.
- glycine + γ-L-glutamyl-D-alanine + ATP → norophthalmate + ADP + phosphate + H+ in the cytosol. RXN-20407, encoded by bin_027_contig44_40622_41569_-.
- L-allo-threonine ⇌ glycine + acetaldehyde in the cytosol. L-Allothreonine acetaldehyde-lyase, encoded by (bin_027_contig9_2422_2820_-) or (bin_027_contig26_219094_219390_-) or (bin_027_contig9_1778_2491_-) or (bin_027_contig26_218343_219035_-).
- L-threo-3-phenylserine ⇌ glycine + benzaldehyde in the cytosol. phenylserine aldolase, encoded by (bin_027_contig26_219094_219390_-) or (bin_027_contig26_218343_219035_-).
- 4-hydroxy-L-threonine ⇌ glycine + glycolaldehyde in the cytosol. 4-hydroxy-L-threonine aldolase, encoded by (bin_027_contig9_2422_2820_-) or (bin_027_contig26_219094_219390_-) or (bin_027_contig9_1778_2491_-) or (bin_027_contig26_218343_219035_-).
- glyoxylate + NADPH + H+ → glycolate + NADP+ in the cytosol. Glycolate:NADP+ oxidoreductase, encoded by (bin_027_contig43_13197_13643_-) or (bin_027_contig43_13708_14121_-).
- a PepB aminopeptidase substrate + H2O → a proteinogenic amino acid + a peptide in the cytosol. RXN0-5051, encoded by bin_027_contig43_47264_48550_-.
- a monoamide of a dicarboxylate + H2O → a dicarboxylate + ammonium in the cytosol. alpha-keto acid-omega-amidase, encoded by (bin_027_contig12_29329_29598_-) or (bin_027_contig12_28826_29332_-) or (bin_027_contig40_38278_38736_+) or (bin_027_contig40_37959_38354_+).
- succinamate + H2O → succinate + ammonium in the cytosol. RXN-20069, encoded by (bin_027_contig12_29329_29598_-) or (bin_027_contig12_28826_29332_-) or (bin_027_contig40_38278_38736_+) or (bin_027_contig40_37959_38354_+).
- succinate + CoA + ATP ⇌ succinyl-CoA + ADP + phosphate in the cytosol. Succinate:CoA ligase (ADP-forming), encoded by (bin_027_contig26_137752_138918_+) or (bin_027_contig26_138918_139793_+).
- ubiquinone-6 + succinate → ubiquinol-6 + fumarate in the cytosol. succinate dehydrogenase (ubiquinone), encoded by (bin_027_contig26_130025_130414_+) or (bin_027_contig26_131262_132521_+) or (bin_027_contig26_130756_131217_+) or (bin_027_contig26_132539_133252_+).
- a rhodoquinol + fumarate → a rhodoquinone + succinate in the cytosol. succinate dehydrogenase (ubiquinone), encoded by (bin_027_contig26_130025_130414_+) or (bin_027_contig26_131262_132521_+) or (bin_027_contig26_130756_131217_+) or (bin_027_contig26_132539_133252_+).
- a rhodoquinone + 2 H+ + 2 e- → a rhodoquinol in the cytosol. RXN-14962, no gene assigned.
- menaquinone-9 + succinate → menaquinol-9 + fumarate in the cytosol. succinate dehydrogenase (ubiquinone), encoded by (bin_027_contig26_130025_130414_+) or (bin_027_contig26_131262_132521_+) or (bin_027_contig26_130756_131217_+) or (bin_027_contig26_132539_133252_+).
- 2 menaquinol-9 [cytosol] + 4 H+ [cytosol] + dioxygen [cytosol] → 2 menaquinone-9 [cytosol] + 4 H+ [extracellular] + 2 H2O [cytosol]. RXN-21392, encoded by (bin_027_contig26_140486_141556_+) or (bin_027_contig26_142068_142463_+) or (bin_027_contig20_116226_117272_+) or (bin_027_contig26_142510_143205_+) or (bin_027_contig20_114719_116209_+) or (bin_027_contig26_141574_142053_+).
- menaquinone-9 [cytosol] + 5 H+ [cytosol] + NADH [cytosol] → 4 H+ [extracellular] + menaquinol-9 [cytosol] + NAD+ [cytosol]. RXN-21415, encoded by (bin_027_contig20_247352_247654_+) or (bin_027_contig20_240578_241096_+) or (bin_027_contig20_246801_247355_+) or (bin_027_contig20_242899_245262_+) or (bin_027_contig20_242546_242896_+) or (bin_027_contig20_241842_241997_+) or (bin_027_contig16_29338_30642_-) or (bin_027_contig20_242021_242437_+) or (bin_027_contig20_241093_241755_+) or (bin_027_contig20_237985_238665_+) or (bin_027_contig20_246248_246790_+) or (bin_027_contig20_251320_252573_+) or (bin_027_contig20_249119_249484_+) or (bin_027_contig20_237529_237969_+) or (bin_027_contig20_250616_251110_+) or (bin_027_contig20_245259_246236_+) or (bin_027_contig20_249850_250734_+) or (bin_027_contig20_247851_249164_+) or (bin_027_contig20_238779_240578_+).
- menaquinol-9 [cytosol] + nitrate [cytosol] + 2 H+ [cytosol] → menaquinone-9 [cytosol] + 2 H+ [extracellular] + nitrite [cytosol] + H2O [cytosol]. RXN-21815, encoded by (bin_027_contig44_13261_17001_-) or (bin_027_contig44_10366_11046_-) or (bin_027_contig44_11729_13264_-).
- menaquinone-9 + 2 H+ + 2 e- → menaquinol-9 in the cytosol. RXN-21404, no gene assigned.
- menaquinone-9 + (S)-malate → menaquinol-9 + oxaloacetate in the cytosol. RXN-21557, encoded by bin_027_contig35_17718_19352_-.
- glycolyl-CoA + H2O + oxaloacetate → 1,2-dihydroxypropane-1,2,3-tricarboxylate + CoA + H+ in the cytosol. citrate synthase, encoded by (bin_027_contig26_128157_128618_-) or (bin_027_contig26_128537_129439_-).
- (S)-malate + NADP+ ⇌ H+ + NADPH + oxaloacetate in the cytosol. (S)-Malate:NADP+ oxidoreductase, no gene assigned.
- oxaloacetate + H+ → pyruvate + CO2 in the cytosol. Oxaloacetate carboxy-lyase, no gene assigned.
- H+ + pyruvate + thiamine diphosphate → 2-(α-hydroxyethyl)thiamine diphosphate + CO2 in the cytosol. pyruvate:thiamin diphosphate acetaldehydetransferase (decarboxylating), no gene assigned.
- 2-(α-hydroxyethyl)thiamine diphosphate + a [pyruvate dehydrogenase E2 protein] N6-lipoyl-L-lysine → a [pyruvate dehydrogenase E2 protein] N6-S-acetyldihydrolipoyl-L-lysine + thiamine diphosphate in the cytosol. 2-(α-hydroxyethyl)-TPP:[dihydrolipoyllysine-residue acetyltransferase]-lipoyllysine acetyltransferase, no gene assigned.
- pyruvate + CoA + an oxidized flavodoxin + H+ ⇌ acetyl-CoA + CO2 + a reduced flavodoxin in the cytosol. pyruvate:flavodoxin oxidoreductase, encoded by (bin_027_contig20_281059_282984_-) or (bin_027_contig20_280323_280865_-) or (bin_027_contig20_279478_280365_-).
- acetyl-CoA + putrescine → N-acetylputrescine + CoA + H+ in the cytosol. Acetyl-CoA:alkane-alpha,omega-diamine N-acetyltransferase, encoded by (bin_027_contig12_17722_18294_-) or (bin_027_contig40_50874_51449_+).
- acetyl-CoA + spermine ⇌ N1-acetylspermine + CoA + H+ in the cytosol. diamine transaminase, encoded by (bin_027_contig12_17722_18294_-) or (bin_027_contig40_50874_51449_+).
- acetyl-CoA + an aliphatic α,ω-diamine → N-acetyl-diamine + CoA + H+ in the cytosol. acetyl-CoA:alkane-alpha,omega-diamine N-acetyltransferase, encoded by (bin_027_contig12_17722_18294_-) or (bin_027_contig40_50874_51449_+).
- acetyl-CoA + propane-1,3-diamine → N-(3-aminopropyl)acetamide + CoA + H+ in the cytosol. RXN-19536, encoded by (bin_027_contig12_17722_18294_-) or (bin_027_contig40_50874_51449_+).
- acetyl-CoA + spermidine ⇌ N1-acetylspermidine + H+ + CoA in the cytosol. Spermidine acetyltransferase, encoded by (bin_027_contig12_17722_18294_-) or (bin_027_contig40_50874_51449_+).
- acetyl-CoA + spermidine ⇌ N8-acetylspermidine + H+ + CoA in the cytosol. spermidine N8-acetyltransferase, encoded by (bin_027_contig12_17722_18294_-) or (bin_027_contig40_50874_51449_+).
- L-methionine + acetyl-CoA → N-acetyl-L-methionine + CoA + H+ in the cytosol. RXN0-6948, encoded by (bin_027_contig7_82330_83703_+) or (bin_027_contig7_80230_81006_+).
- a cytidine34 in [elongator tRNAmet] + ATP + acetyl-CoA + H2O ⇌ an N4-acetylcytidine34 in [elongator tRNAmet] + ADP + phosphate + CoA + H+ in the cytosol. TmcA, encoded by (bin_027_contig20_46308_47168_+) or (bin_027_contig20_45166_46266_+).
- acetyl-CoA + dihydrolipoamide → CoA + S-acetyldihydrolipoamide in the cytosol. acetyl-CoA:enzyme N6-(dihydrolipoyl)lysine S-acetyltransferase, encoded by bin_027_contig14_81021_82904_-.
- acetyl-CoA + an N-terminal L-alanyl-[S18 protein of 30S ribosome] → an N-terminal N-acetyl-L-alanyl-[S18 protein of 30S ribosome] + CoA + H+ in the cytosol. acetyl-CoA:ribosomal-protein-L-alanine N-acetyltransferase, encoded by (bin_027_contig44_77784_78152_+) or (bin_027_contig16_54838_55428_-) or (bin_027_contig28_96151_96591_+) or (bin_027_contig44_78149_78349_+).
- an N-terminal L-alanyl-[S5 protein of 30S ribosome] + acetyl-CoA → an N-terminal N-acetyl-L-alanyl-[S5 protein of 30S ribosome] + CoA + H+ in the cytosol. RXN-18434, encoded by (bin_027_contig44_77784_78152_+) or (bin_027_contig16_54838_55428_-) or (bin_027_contig28_96151_96591_+) or (bin_027_contig44_78149_78349_+).
- a reduced flavodoxin + NADP+ ⇌ an oxidized flavodoxin + NADPH + H+ in the cytosol. Adrenodoxin reductase, encoded by bin_027_contig7_55236_56027_-.
- S-adenosyl-L-methionine + a [formate C acetyltransferase]-glycine + a reduced flavodoxin → a [formate C acetyltransferase]-glycin -2-yl radical + 5'-deoxyadenosine + L-methionine + a flavodoxin semiquinone + H+ in the cytosol. PFL activase, encoded by (bin_027_contig29_25486_26226_-) or (bin_027_contig26_249086_249826_-).
- 2 S-adenosyl-L-methionine + a [2-oxoglutarate-dehydrogenase E2 protein] N6-octanoyl-L-lysine + 2 a sulfurated + 2 a reduced [2Fe-2S] ferredoxin ⇌ a [2-oxoglutarate dehydrogenase E2 protein] N6-lipoyl-L-lysine + 2 L-methionine + 2 5'-deoxyadenosine + 2 an unsulfurated + 2 an oxidized [2Fe-2S] ferredoxin in the cytosol. RXN-14959, encoded by (bin_027_contig26_77535_78074_-) or (bin_027_contig26_77059_77499_-).
- 2 S-adenosyl-L-methionine + a [pyruvate dehydrogenase E2 protein] N6-octanoyl-L-lysine + 2 a sulfurated + 2 a reduced [2Fe-2S] ferredoxin ⇌ a [pyruvate dehydrogenase E2 protein] N6-lipoyl-L-lysine + 2 L-methionine + 2 5'-deoxyadenosine + 2 an unsulfurated + 2 an oxidized [2Fe-2S] ferredoxin in the cytosol. RXN-14957, encoded by (bin_027_contig26_77535_78074_-) or (bin_027_contig26_77059_77499_-).
- L-methionine + hydrogen peroxide → L-methionine-(S)-S-oxide + H2O in the cytosol. RXN0-7187, no gene assigned.
- L-methionine + hydrogen peroxide → L-methionine S-oxide + H2O in the cytosol. L-methionine S-oxide reductase (H2O2), no gene assigned.
- L-methionine + hydrogen peroxide → L-methionine-(R)-S-oxide + H2O in the cytosol. RXN0-7188, no gene assigned.
- O-succinyl-L-homoserine + methanethiol ⇌ L-methionine + succinate + H+ in the cytosol. O-succinylhomoserine lyase (methanethiol), encoded by bin_027_contig7_70243_71403_+.
- 5-methyltetrahydropteroyl tri-L-glutamate + L-homocysteine ⇌ tetrahydropteroyl tri-L-glutamate + L-methionine in the cytosol. 5-methyltetrahydropteroyltri-L-glutamate:L-homocysteine S-methyltransferase, encoded by bin_027_contig43_18105_19130_+.
- L-methionine + 2-oxoglutarate ⇌ 4-(methylsulfanyl)-2-oxobutanoate + L-glutamate in the cytosol. 2-keto-4-methylthiobutyrate transamination, encoded by (bin_027_contig12_57066_58052_+) or (bin_027_contig40_15068_16234_-) or (bin_027_contig12_29586_30746_-) or (bin_027_contig40_36811_37971_+).
- L-methionine + 3-phenyl-2-oxopropanoate ⇌ 4-(methylsulfanyl)-2-oxobutanoate + L-phenylalanine in the cytosol. methionine--phenylpyruvate transaminase, no gene assigned.
- L-tyrosine + 3-phenyl-2-oxopropanoate ⇌ 3-(4-hydroxyphenyl)pyruvate + L-phenylalanine in the cytosol. Aminotransferase, encoded by bin_027_contig19_18837_20027_-.
- 3-(4-hydroxyphenyl)pyruvate + dioxygen → CO2 + homogentisate in the cytosol. 4-Hydroxyphenylpyruvate:oxygen oxidoreductase, encoded by bin_027_contig26_66194_67006_+.
- L-leucine + 2-oxoglutarate ⇌ L-glutamate + 4-methyl-2-oxopentanoate in the cytosol. L-Leucine:2-oxoglutarate aminotransferase, encoded by bin_027_contig35_5582_6511_+.
- L-glutamate ⇌ D-glutamate in the cytosol. L-Glutamate racemase, encoded by bin_027_contig7_89470_90318_+.
- L-aspartate + 2-oxoglutarate ⇌ oxaloacetate + L-glutamate in the cytosol. L-Aspartate:2-oxoglutarate aminotransferase, encoded by bin_027_contig19_18837_20027_-.
- L-cysteate + 2-oxoglutarate ⇌ 3-sulfopyruvate + L-glutamate in the cytosol. L-Cysteate:2-oxoglutarate aminotransferase, encoded by bin_027_contig19_18837_20027_-.
- L-tryptophan + 2-oxoglutarate ⇌ (indol-3-yl)pyruvate + L-glutamate in the cytosol. L-Tryptophan:2-oxoglutarate aminotransferase, encoded by bin_027_contig19_18837_20027_-.
- 2-oxoglutarate + (S)-3-amino-2-methylpropanoate ⇌ L-glutamate + (S)-methylmalonate-semialdehyde in the cytosol. L-3-Amino-isobutanoate:2-oxoglutarate aminotransferase, encoded by bin_027_contig28_59110_60453_+.
- (R)-methylmalonate-semialdehyde ⇌ (S)-methylmalonate-semialdehyde in the cytosol. RXN-14056, no gene assigned.
- an aromatic amino acid + 2-oxoglutarate ⇌ an aromatic 2-oxo-acid + L-glutamate in the cytosol. L-Tyrosine:2-oxoglutarate aminotransferase, encoded by bin_027_contig19_18837_20027_-.
- 2-oxoglutarate + L-alanine ⇌ L-glutamate + pyruvate in the cytosol. L-Alanine:2-oxoglutarate aminotransferase, encoded by bin_027_contig20_233932_235149_-.
- a (6S)-5-formyltetrahydrofolate + L-glutamate + ATP → a (6S)-5-formyltetrahydrofolate + ADP + phosphate in the cytosol. RXN-6341, encoded by bin_027_contig20_219622_220683_+.
- L-glutamate + 7,8-dihydropteroate + ATP → H+ + 7,8-dihydrofolate monoglutamate + phosphate + ADP in the cytosol. 7,8-dihydropteroate:L-glutamate ligase (ADP-forming), encoded by bin_027_contig20_219622_220683_+.
- L-glutamate + tetrahydropteroate + ATP → 5,6,7,8-tetrahydrofolate + phosphate + ADP + H+ in the cytosol. RXN2DNV-43, encoded by bin_027_contig20_219622_220683_+.
- ubiquinone-6 + pyruvate + H2O → ubiquinol-6 + CO2 + acetate in the cytosol. RXN-11496-YEAST, encoded by (bin_027_contig16_47165_47737_+) or (bin_027_contig26_219407_220540_-) or (bin_027_contig16_46019_46465_+) or (bin_027_contig26_220612_221175_-) or (bin_027_contig16_46483_47127_+).
- acetic acid ⇌ acetate + H+ in the cytosol. RXN-22319, no gene assigned.
- H2O + N-acetyl-D-galactosamine 6-phosphate ⇌ D-galactosamine 6-phosphate + acetate in the cytosol. N-Acetyl-D-galactosamine 6-phosphate amidohydrolase, encoded by (bin_027_contig26_103388_103945_-) or (bin_027_contig26_103966_104283_-) or (bin_027_contig26_103044_103382_-).
- N-acetyl-L-citrulline + H2O ⇌ L-citrulline + acetate in the cytosol. N-acetyl-L-citrulline amidohydrolase, encoded by (bin_027_contig15_19059_19943_-) or (bin_027_contig27_3170_4054_-) or (bin_027_contig15_58526_58747_-) or (bin_027_contig28_64417_65571_+) or (bin_027_contig7_77896_79044_-) or (bin_027_contig15_58192_58506_-) or (bin_027_contig15_59007_59426_-).
- acetate + CO2 + 2 H+ + 2 e- → pyruvate + H2O in the cytosol. RXN0-6375, no gene assigned.
- H+ + pyruvate + phosphate + dioxygen → acetyl phosphate + CO2 + hydrogen peroxide in the cytosol. Pyruvate:oxygen 2-oxidoreductase (phosphorylating), encoded by (bin_027_contig16_47165_47737_+) or (bin_027_contig26_219407_220540_-) or (bin_027_contig16_46019_46465_+) or (bin_027_contig26_220612_221175_-) or (bin_027_contig16_46483_47127_+).
- L-alanine + a 2-oxo carboxylate ⇌ pyruvate + an L-amino acid in the cytosol. alanine-oxo-acid transaminase, encoded by bin_027_contig20_233932_235149_-.
- an L-amino acid ⇌ a D-amino acid in the cytosol. amino-acid racemase, encoded by bin_027_contig7_89470_90318_+.
- L-aspartate + L-citrulline + ATP → H+ + L-arginino-succinate + diphosphate + AMP in the cytosol. L-Citrulline:L-aspartate ligase (AMP-forming), encoded by bin_027_contig7_81154_82245_+.
- L-arginino-succinate ⇌ L-arginine + fumarate in the cytosol. N-(L-Argininosuccinate) arginie-lyase, encoded by bin_027_contig7_82330_83703_+.
- fumarate + 2 H+ + 2 e- → succinate in the cytosol. RXN0-5245, no gene assigned.
- caldariellaquinone + succinate → caldariellaquinol + fumarate in the cytosol. succinate dehydrogenase (ubiquinone), encoded by (bin_027_contig26_130025_130414_+) or (bin_027_contig26_131262_132521_+) or (bin_027_contig26_130756_131217_+) or (bin_027_contig26_132539_133252_+).
- L-cysteine + fumarate → S-(2-succinyl)-L-cysteine in the cytosol. RXN-22606, no gene assigned.
- glutathione + fumarate → S-(2-succinyl)-glutathione in the cytosol. RXN-22643, no gene assigned.
- canavaninosuccinate ⇌ L-canavanine + fumarate in the cytosol. RXN-22, encoded by bin_027_contig7_82330_83703_+.
- O-succinyl-L-homoserine + L-cysteine ⇌ L-cystathionine + succinate + H+ in the cytosol. 4-O-succinyl-L-homoserine:L-cysteine S-(3-amino-3-carboxypropyl)transferase, encoded by bin_027_contig7_70243_71403_+.
- L-cystathionine + H2O → L-cysteine + 2-oxobutanoate + ammonium in the cytosol. L-cysteine desulfhydrase, encoded by (bin_027_contig43_52367_53581_-) or (bin_027_contig20_80413_81381_-) or (bin_027_contig20_66039_66422_+) or (bin_027_contig20_65674_66129_+) or (bin_027_contig7_70243_71403_+).
- L-cysteine + O-phospho-L-homoserine → L-cystathionine + phosphate in the cytosol. CYSPH-RXN, encoded by bin_027_contig7_70243_71403_+.
- L-cystathionine → L-cysteine + (2Z)-2-aminobut-2-enoate + H+ in the cytosol. RXN-14048, no gene assigned.
- (R)-4'-phosphopantothenoyl-cytidylate + L-cysteine → (R)-4'-phosphopantothenoyl-L-cysteine + CMP + 2 H+ in the cytosol. RXN-22915, no gene assigned.
- L-cysteine + H2O → pyruvate + hydrogen sulfide + ammonium in the cytosol. L-cysteine desulfhydrase, encoded by (bin_027_contig43_52367_53581_-) or (bin_027_contig20_80413_81381_-) or (bin_027_contig20_66039_66422_+) or (bin_027_contig20_65674_66129_+) or (bin_027_contig7_70243_71403_+).
- 2 S-sulfanylglutathione + a reduced two electron carrier ⇌ bisorganyltrisulfane + hydrogen sulfide + an oxidized electron carrier in the cytosol. RXN-10851, no gene assigned.
- (S)-2-acetolactate + an oxidized electron carrier + H+ → diacetyl + CO2 + a reduced two electron carrier in the cytosol. RXN-6081, no gene assigned.
- 4-imidazolone-5-propanoate + dioxygen + H2O + a reduced two electron carrier → 4-oxoglutaramate + ammonium + formate + an oxidized electron carrier in the cytosol. rxn11487, no gene assigned.
- 4-oxoglutaramate + H2O → 2-oxoglutarate + ammonium in the cytosol. rxn00201, no gene assigned.
- L-glutamine + 2-oxoglutarate + NADH + H+ → 2 L-glutamate + NAD+ in the cytosol. L-glutamate:NAD+ oxidoreductase (transaminating), encoded by (bin_027_contig21_52211_52564_+) or (bin_027_contig21_49044_50639_+) or (bin_027_contig9_51768_56240_-) or (bin_027_contig21_52574_53992_+) or (bin_027_contig9_50340_51758_-) or (bin_027_contig21_50530_52059_+) or (bin_027_contig21_48094_48819_+).
- oxalosuccinate + H+ ⇌ 2-oxoglutarate + CO2 in the cytosol. Oxalosuccinate:NADP+ oxidoreductase (decarboxylating), no gene assigned.
- (R)-2-hydroxyglutarate + NAD+ ⇌ 2-oxoglutarate + NADH + H+ in the cytosol. KETOGLUTREDUCT-RXN, encoded by bin_027_contig44_61144_62382_+.
- an N3-methylcytosine in DNA + 2-oxoglutarate + dioxygen → a cytosine in DNA + CO2 + formaldehyde + succinate + H+ in the cytosol. RXN-18738, encoded by (bin_027_contig20_274647_275255_+) or (bin_027_contig18_6930_7538_-).
- a cytosine in DNA + H2O → a uracil in DNA + ammonia in the cytosol. single-stranded DNA(cytosine) aminohydrolase, no gene assigned.
- a uracil in DNA + H2O → a DNA containing an apurinic/apyrimidinic site + uracil in the cytosol. UDG (ambiguous), encoded by bin_027_contig43_107133_107807_+.
- a DNA containing an apurinic/apyrimidinic site + H2O → a 2'-deoxyribonucleoside 5'-monophosphate + H+ in the cytosol. DNase V, encoded by bin_027_contig25_5195_5869_-.
- a 2'-deoxyribonucleoside 5'-monophosphate + H2O → a 2'-deoxyribonucleoside + phosphate in the cytosol. RXN0-3741, encoded by bin_027_contig20_233203_233808_-.
- a DNA containing an apurinic/apyrimidinic site → a DNA with 3'-terminal unsaturated sugar + a 5'-phospho-[DNA] + H+ in the cytosol. AP endonuclease class I, encoded by bin_027_contig7_17232_18041_+.
- a [DNA]-3'-hydroxyl + a 5'-phospho-[DNA] + NAD+ → a deoxyribonucleic acid + AMP + β-nicotinamide D-ribonucleotide + H+ in the cytosol. DNA joinase, encoded by bin_027_contig20_83616_85637_+.
- a 2'-deoxyribonucleoside 5'-triphosphate + a deoxyribonucleic acid → a deoxyribonucleic acid + 2 phosphate in the cytosol. RXN-20927, encoded by (bin_027_contig13_20432_20782_-) or (bin_027_contig30_11217_14195_-) or (bin_027_contig26_86297_87328_-) or (bin_027_contig16_35175_36170_-) or (bin_027_contig14_23747_25495_-) or (bin_027_contig14_21953_23590_-) or (bin_027_contig13_17297_18934_-) or (bin_027_contig30_10714_11181_-) or (bin_027_contig43_152322_153053_-) or (bin_027_contig26_30614_31138_+) or (bin_027_contig26_31929_32558_+) or (bin_027_contig12_39729_40784_+) or (bin_027_contig28_95769_96179_+) or (bin_027_contig13_18918_20408_-) or (bin_027_contig46_1_663_-) or (bin_027_contig40_29297_30289_-) or (bin_027_contig7_3809_6601_+) or (bin_027_contig26_31219_31836_+).
- a 2'-deoxyribonucleoside 5'-triphosphate + a deoxyribonucleic acid → diphosphate + a deoxyribonucleic acid in the cytosol. DNA-DIRECTED-DNA-POLYMERASE-RXN, encoded by (bin_027_contig13_20432_20782_-) or (bin_027_contig30_11217_14195_-) or (bin_027_contig26_86297_87328_-) or (bin_027_contig16_35175_36170_-) or (bin_027_contig14_23747_25495_-) or (bin_027_contig14_21953_23590_-) or (bin_027_contig13_17297_18934_-) or (bin_027_contig30_10714_11181_-) or (bin_027_contig43_152322_153053_-) or (bin_027_contig26_30614_31138_+) or (bin_027_contig26_31929_32558_+) or (bin_027_contig12_39729_40784_+) or (bin_027_contig28_95769_96179_+) or (bin_027_contig13_18918_20408_-) or (bin_027_contig46_1_663_-) or (bin_027_contig40_29297_30289_-) or (bin_027_contig7_3809_6601_+) or (bin_027_contig26_31219_31836_+).
- a [DNA ligase]-N6-(5'-adenylyl)-L-lysine + a 5'-phospho-[DNA] + 2 H+ → an adenosine-5'-diphospho-5'-[DNA] + a [DNA ligase]-L-lysine in the cytosol. RXN-17918, no gene assigned.
- an adenosine-5'-diphospho-5'-[DNA] + a [DNA]-3'-hydroxyl → a deoxyribonucleic acid + AMP + H+ in the cytosol. RXN-17919, no gene assigned.
- NAD+ + a [DNA ligase]-L-lysine → a [DNA ligase]-N6-(5'-adenylyl)-L-lysine + β-nicotinamide D-ribonucleotide + 2 H+ in the cytosol. RXN-17920, no gene assigned.
- formaldehyde + a tetrahydrofolate → a 5,10-methylenetetrahydrofolate + H2O in the cytosol. formaldehyde thf binding, no gene assigned.
- a 5-methyltetrahydrofolate + NAD(P)+ ⇌ a 5,10-methylenetetrahydrofolate + NAD(P)H + H+ in the cytosol. 5-methyltetrahydrofolate:NAD+ oxidoreductase, encoded by bin_027_contig7_74058_74957_+.
- a protein with a disulfide bond + NAD(P)H + H+ → a protein with reduced L-cysteine residues + NAD(P)+ in the cytosol. NAD(P)H2:protein-disulfide oxidoreductase, encoded by (bin_027_contig40_61757_62131_+) or (bin_027_contig12_3614_4033_-).
- L-quinate + NAD(P)+ → 3-dehydroquinate + NAD(P)H + H+ in the cytosol. shikimate 3-dehydrogenase (NADP+), encoded by (bin_027_contig32_4834_5013_-) or (bin_027_contig32_4199_4804_-).
- an alk-2-enal + NAD(P)H + H+ → a 1-alkanal + NAD(P)+ in the cytosol. 2-alkenal reductase, encoded by (bin_027_contig21_59881_60078_+) or (bin_027_contig9_44064_45440_-) or (bin_027_contig14_46122_47552_-) or (bin_027_contig21_60381_60965_+).
- shikimate + NAD(P)+ → 3-dehydroshikimate + NAD(P)H + H+ in the cytosol. shikimate 3-dehydrogenase (NADP+), encoded by (bin_027_contig32_4834_5013_-) or (bin_027_contig32_4199_4804_-).
- NAD(P)H + phylloquinone + H+ → NAD(P)+ + phylloquinol in the cytosol. NAD(P)H dehydrogenase (quinone), encoded by (bin_027_contig9_5112_5663_+) or (bin_027_contig44_23999_24853_-) or (bin_027_contig27_2427_2906_-) or (bin_027_contig15_18316_18795_-).
- a quinone + NAD(P)H + H+ ⇌ a quinol + NAD(P)+ in the cytosol. NAD(P)H dehydrogenase (quinone), encoded by (bin_027_contig9_5112_5663_+) or (bin_027_contig44_23999_24853_-) or (bin_027_contig27_2427_2906_-) or (bin_027_contig15_18316_18795_-).
- a plastoquinone + NAD(P)H + H+ ⇌ a plastoquinol + NAD(P)+ in the cytosol. NAD(P)H dehydrogenase (plastoquinone), encoded by (bin_027_contig9_5112_5663_+) or (bin_027_contig44_23999_24853_-) or (bin_027_contig27_2427_2906_-) or (bin_027_contig15_18316_18795_-).
- NAD(P)+ + H+ + 2 e- → NAD(P)H in the cytosol. RXN-16333, no gene assigned.
- an electron-transfer quinone + NAD(P)H + H+ → an electron-transfer quinol + NAD(P)+ in the cytosol. NAD(P)H dehydrogenase (quinone), encoded by (bin_027_contig9_5112_5663_+) or (bin_027_contig44_23999_24853_-) or (bin_027_contig27_2427_2906_-) or (bin_027_contig15_18316_18795_-).
- 2 an electron-transfer quinol [cytosol] + dioxygen [cytosol] + 5 H+ [cytosol] → 2 an electron-transfer quinone [cytosol] + 5 H+ [extracellular] + 2 H2O [cytosol]. RXN-17801, encoded by (bin_027_contig1_6904_7851_-) or (bin_027_contig1_4303_4917_-) or (bin_027_contig1_4917_6257_-) or (bin_027_contig1_6337_6900_-) or (bin_027_contig1_3974_4303_-).
- an electron-transfer quinone [cytosol] + 2 H+ [extracellular] + 2 e- [cytosol] → an electron-transfer quinol [cytosol]. RXN0-5259, no gene assigned.
- 2 an electron-transfer quinol [cytosol] + 4 H+ [cytosol] + dioxygen [cytosol] → 2 an electron-transfer quinone [cytosol] + 4 H+ [extracellular] + 2 H2O [cytosol]. RXN-20992, encoded by (bin_027_contig26_140486_141556_+) or (bin_027_contig26_142068_142463_+) or (bin_027_contig20_116226_117272_+) or (bin_027_contig26_142510_143205_+) or (bin_027_contig20_114719_116209_+) or (bin_027_contig26_141574_142053_+).
- an electron-transfer quinone + 2 H+ + 2 e- → an electron-transfer quinol in the cytosol. RXN0-5259, no gene assigned.
- an electron-transfer quinol [cytosol] + nitrate [cytosol] + 2 H+ [cytosol] → an electron-transfer quinone [cytosol] + 2 H+ [extracellular] + nitrite [cytosol] + H2O [cytosol]. nitrate reductase, encoded by (bin_027_contig44_13261_17001_-) or (bin_027_contig44_10366_11046_-) or (bin_027_contig44_11729_13264_-).
- ammonium + 3 NAD(P)+ + 2 H2O ⇌ nitrite + 3 NAD(P)H + 5 H+ in the cytosol. nitrite reductase [NAD(P)H], encoded by (bin_027_contig44_18922_19329_-) or (bin_027_contig44_18585_18728_-) or (bin_027_contig44_20882_21529_-) or (bin_027_contig44_19326_20852_-).
- sn-glycerol 1-phosphate + NAD(P)+ ⇌ glycerone phosphate + NAD(P)H + H+ in the cytosol. AraM, encoded by bin_027_contig28_79480_80565_+.
- glycerone phosphate + 2 H+ + 2 e- → sn-glycerol 3-phosphate in the cytosol. RXN0-5257, no gene assigned.
- glycerone phosphate + NADH + H+ → sn-glycerol 3-phosphate + NAD+ in the cytosol. glycerol-3-phosphate dehydrogenase [NAD+], encoded by bin_027_contig7_36454_37473_+.
- β-D-fructofuranose 1-phosphate ⇌ glycerone phosphate + D-glyceraldehyde in the cytosol. D-Fructose 1-phosphate D-glyceraldehyde-3-phosphate-lyase, encoded by bin_027_contig44_55266_56345_+.
- D-sedoheptulose 1-phosphate ⇌ glycerone phosphate + D-erythrose in the cytosol. RXN-19916, encoded by bin_027_contig44_55266_56345_+.
- D-sedoheptulose 1,7-bisphosphate ⇌ glycerone phosphate + D-erythrose 4-phosphate in the cytosol. Sedoheptulose 1,7-bisphosphate D-glyceraldehyde-3-phosphate-lyase, encoded by bin_027_contig44_55266_56345_+.
- glycerone phosphate → methylglyoxal + phosphate in the cytosol. Glycerone-phosphate phospho-lyase, encoded by bin_027_contig17_10625_11050_-.
- methylglyoxal + a [protein]-L-cysteine → an S-(1-hydroxy-2-oxopropyl)-[protein]-L-cysteine in the cytosol. RXN-17633, no gene assigned.
- methylglyoxal + H2O → (R)-lactate + H+ in the cytosol. glyoxalase III, encoded by (bin_027_contig28_126343_127227_-) or (bin_027_contig9_8793_9584_+).
- (R)-lactate + H+ ⇌ (R)-lactic acid in the cytosol. RXN-22604, no gene assigned.
- (R)-lactic acid ⇌ (S)-lactic acid in the cytosol. LacR, no gene assigned.
- (R)-S-lactoylglutathione ⇌ methylglyoxal + glutathione in the cytosol. (R)-S-Lactoylglutathione methylglyoxal-lyase (isomerizing), encoded by bin_027_contig28_100727_101254_-.
- S-sulfanylglutathione + glutathione ⇌ hydrogen sulfide + glutathione disulfide in the cytosol. RXN-15348, no gene assigned.
- hydrosulfide + H+ ⇌ hydrogen sulfide in the cytosol. RXN-22286, no gene assigned.
- O-succinyl-L-homoserine + hydrogen sulfide ⇌ H+ + L-homocysteine + succinate in the cytosol. O-Succinyl-L-homoserine succinate-lyase (adding cysteine), encoded by bin_027_contig7_70243_71403_+.
- methylcob(III)alamin-[methionine synthase] + L-homocysteine → cob(I)alamin-[methionine synthase] + L-methionine + H+ in the cytosol. RXN-21538, no gene assigned.
- a 5-methyltetrahydrofolate + cob(I)alamin-[methionine synthase] + H+ → a tetrahydrofolate + methylcob(III)alamin-[methionine synthase] in the cytosol. RXN-21539, no gene assigned.
- an N10-formyltetrahydrofolate + an L-methionyl-[initiator tRNAMet] ⇌ a tetrahydrofolate + an N-formyl-L-methionyl-[initiator tRNAmet] + H+ in the cytosol. 10-formyltetrahydrofolate:L-methionyl-tRNA N-formyltransferase, encoded by bin_027_contig32_8385_9344_+.
- formaldehyde + glutathione → S-(hydroxymethyl)glutathione in the cytosol. S-(hydroxymethyl)glutathione synthase, no gene assigned.
- arsenous acid + 3 glutathione → arsenic triglutathione + 3 H2O in the cytosol. RXN-21019, no gene assigned.
- 2 glutathione + an oxidized glutaredoxin → glutathione disulfide + a reduced glutaredoxin in the cytosol. glutaredoxin reductase (glutathione), no gene assigned.
- arsenate + glutathione + a reduced glutaredoxin + 2 H+ → arsenous acid + a [glutaredoxin]-glutathione disulfide + H2O in the cytosol. arsenate reductase (glutaredoxin), encoded by bin_027_contig20_48713_49096_-.
- arsenous acid ⇌ arsenite + H+ in the cytosol. RXN-22315, no gene assigned.
- arsenite ⇌ arsenite2- + H+ in the cytosol. RXN-22316, no gene assigned.
- arsenite2- ⇌ arsenite3- + H+ in the cytosol. RXN-22317, no gene assigned.
- S-glutathionyl-thiarsahydroxy-[arsenate reductase] + a reduced glutaredoxin → S-arsorososulfanethiol-[arsenate reductase] + a [glutaredoxin]-glutathione disulfide + H2O in the cytosol. RXN-21026, no gene assigned.
- S-arsorososulfanethiol-[arsenate reductase] + 2 H2O → an [arsenate reductase]-L-cysteine + arsenite + H+ in the cytosol. RXN-21027, no gene assigned.
- an [arsenate reductase]-L-cysteine + arsenate + H+ → thiarsahydroxy-[arsenate reductase] + H2O in the cytosol. RXN-21024, no gene assigned.
- thiarsahydroxy-[arsenate reductase] + glutathione + H+ → S-glutathionyl-thiarsahydroxy-[arsenate reductase] + H2O in the cytosol. RXN-21025, no gene assigned.
- a reduced glutaredoxin + an organic hydroperoxide → an oxidized glutaredoxin + H2O + an alcohol in the cytosol. RXN-20687, encoded by (bin_027_contig7_83768_84502_-) or (bin_027_contig20_39982_40446_-).
- a reduced glutaredoxin + a [2-Cys peroxiredoxin] with a disulfide bond → an oxidized glutaredoxin + a [2-Cys peroxiredoxin] with reduced L-cysteine residues in the cytosol. RXN-20688, no gene assigned.
- a [2-Cys peroxiredoxin] with reduced L-cysteine residues + an organic hydroperoxide → a [2-Cys peroxiredoxin] with hydroxylated L-cysteine + an alcohol in the cytosol. RXN-19953, no gene assigned.
- a [2-Cys peroxiredoxin] with hydroxylated L-cysteine → a [2-Cys peroxiredoxin] with a disulfide bond + H2O in the cytosol. RXN-19954, no gene assigned.
- a [2-Cys peroxiredoxin] with a disulfide bond + a reduced → a [2-Cys peroxiredoxin] with reduced L-cysteine residues + an oxidized in the cytosol. RXN-20692, no gene assigned.
- a [2-Cys peroxiredoxin] with reduced L-cysteine residues + hydrogen peroxide → a [2-Cys peroxiredoxin] with hydroxylated L-cysteine + H2O in the cytosol. RXN-22619, no gene assigned.
- a [lipoyl-carrier protein]-N6-[(R)-dihydrolipoyl]-L-lysine + a [2-Cys peroxiredoxin] with a disulfide bond → a [lipoyl-carrier protein]-N6-[(R)-lipoyl]-L-lysine + a [2-Cys peroxiredoxin] with reduced L-cysteine residues in the cytosol. RXN-20689, no gene assigned.
- a reduced thioredoxin + a [2-Cys peroxiredoxin] with a disulfide bond → an oxidized thioredoxin + a [2-Cys peroxiredoxin] with reduced L-cysteine residues in the cytosol. RXN0-5468, no gene assigned.
- dCDP + an oxidized thioredoxin + H2O ⇌ CDP + a reduced thioredoxin in the cytosol. CDPREDUCT-RXN, encoded by (bin_027_contig12_13843_14889_-) or (bin_027_contig12_15045_15980_-) or (bin_027_contig20_258334_260613_-) or (bin_027_contig20_257121_258251_-) or (bin_027_contig12_12864_13826_-).
- dCDP + an oxidized NrdH glutaredoxin-like protein + H2O ⇌ CDP + a reduced NrdH glutaredoxin-like protein in the cytosol. RIBONUCLEOSIDE-DIP-REDUCTII-RXN, encoded by (bin_027_contig12_13843_14889_-) or (bin_027_contig12_15045_15980_-) or (bin_027_contig20_258334_260613_-) or (bin_027_contig20_257121_258251_-) or (bin_027_contig12_12864_13826_-).
- dADP + an oxidized NrdH glutaredoxin-like protein + H2O ⇌ ADP + a reduced NrdH glutaredoxin-like protein in the cytosol. RXN0-747, encoded by (bin_027_contig12_13843_14889_-) or (bin_027_contig12_15045_15980_-) or (bin_027_contig20_258334_260613_-) or (bin_027_contig20_257121_258251_-) or (bin_027_contig12_12864_13826_-).
- UDP + a reduced NrdH glutaredoxin-like protein → dUDP + an oxidized NrdH glutaredoxin-like protein + H2O in the cytosol. RXN0-722, encoded by (bin_027_contig12_13843_14889_-) or (bin_027_contig12_15045_15980_-) or (bin_027_contig20_258334_260613_-) or (bin_027_contig20_257121_258251_-) or (bin_027_contig12_12864_13826_-).
- dGDP + an oxidized NrdH glutaredoxin-like protein + H2O ⇌ GDP + a reduced NrdH glutaredoxin-like protein in the cytosol. RXN0-748, encoded by (bin_027_contig12_13843_14889_-) or (bin_027_contig12_15045_15980_-) or (bin_027_contig20_258334_260613_-) or (bin_027_contig20_257121_258251_-) or (bin_027_contig12_12864_13826_-).
- a reduced thioredoxin + hydrogen peroxide → an oxidized thioredoxin + 2 H2O in the cytosol. RXN0-267, encoded by (bin_027_contig7_83768_84502_-) or (bin_027_contig20_39982_40446_-).
- a reduced thioredoxin + an organic hydroperoxide → an oxidized thioredoxin + H2O + an alcohol in the cytosol. 1.11.1.15-RXN, encoded by (bin_027_contig7_83768_84502_-) or (bin_027_contig20_39982_40446_-).
- a reduced thioredoxin + an organic hydroperoxide → an oxidized thioredoxin + H2O + an alcohol in the cytosol. RXN0-5468, encoded by (bin_027_contig7_83768_84502_-) or (bin_027_contig20_39982_40446_-).
- a reduced thioredoxin + hydrogen peroxide → an oxidized thioredoxin + 2 H2O in the cytosol. RXN0-267, encoded by (bin_027_contig7_83768_84502_-) or (bin_027_contig20_39982_40446_-).
- a [1-Cys-peroxiredoxin]-S-hydroxy-L-cysteine + a reduced thioredoxin → a [1-Cys-peroxiredoxin]-L-cysteine + an oxidized thioredoxin + H2O in the cytosol. RXN-22616, no gene assigned.
- hydrogen peroxide + a [1-Cys-peroxiredoxin]-L-cysteine → a [1-Cys-peroxiredoxin]-S-hydroxy-L-cysteine + H2O in the cytosol. RXN-22618, no gene assigned.
- a [1-Cys-peroxiredoxin]-S-hydroxy-L-cysteine + a [glutathione-S-transferase]-(glutathion-S-yl)-L-cysteine + a reduced two electron carrier → a [1-Cys-peroxiredoxin]-(glutathion-S-yl)-L-cysteine + a [glutathione-S-transferase]-L-cysteine + H2O + an oxidized electron carrier in the cytosol. RXN-20695, no gene assigned.